One subsystem of 39778.224 (emmamglass/PATHGENN), a genome-scale metabolic model of Veillonella dispar: 6 reactions and 1 gene.
The model file names no subsystems; reactions are grouped by the subsystem or pathway that their identifiers have in BiGG, VMH, KEGG or MetaCyc, so a group may be only a fragment of its pathway.
Gene identifiers with a prefix, such as vdn:NCTC11831_00085, appear to be sequence matches in KEGG and can belong to other species.

1. 2-(2'-methylthio)ethylmalate hydroxymutase, EC 5.4.4.-
   2-(2'-Methylthio)ethylmalate ⇌ 3-(2'-Methylthio)ethylmalate  (cytosol)
   Genes: vdn:NCTC11831_00085

2. 2-(3'-methylthio)heptylmalate hydroxymutase, EC 5.4.4.-
   2-(7'-Methylthio)heptylmalate ⇌ 3-(7'-Methylthio)heptylmalate  (cytosol)
   Genes: vdn:NCTC11831_00085

3. 2-(3'-methylthio)butylmalate hydroxymutase, EC 5.4.4.-
   2-(4'-Methylthio)butylmalate ⇌ 3-(4'-Methylthio)butylmalate  (cytosol)
   Genes: vdn:NCTC11831_00085

4. 2-(3'-methylthio)pentylmalate hydroxymutase, EC 5.4.4.-
   2-(5'-Methylthio)pentylmalate ⇌ 3-(5'-Methylthio)pentylmalate  (cytosol)
   Genes: vdn:NCTC11831_00085

5. 2-(3'-methylthio)hexylmalate hydroxymutase, EC 5.4.4.-
   2-(6'-Methylthio)hexylmalate ⇌ 3-(6'-Methylthio)hexylmalate  (cytosol)
   Genes: vdn:NCTC11831_00085

6. 2-(3'-methylthio)propylmalate hydroxymutase, EC 5.4.4.-
   2-(3'-Methylthio)propylmalate ⇌ 3-(3'-Methylthio)propylmalate  (cytosol)
   Genes: vdn:NCTC11831_00085

Subsystem: Glucosinolate biosynthesis